Result_Arabidopsis_CoreModel (ankueken/SCC): sucrose synthesis
Organism: Arabidopsis thaliana
4 reactions and 6 genes.

- Adenosine triphosphate + Fructose 6-phosphate => Adenosine diphosphate + H+, proton + Fructose 2,6-bisphosphate in the cytosol. F6P kinase (EC 2.7.1.105), encoded by 4*(F2KP [AT1G07110]).
- H2O, water + Fructose 2,6-bisphosphate <=> Orthophosphate + Fructose 6-phosphate in the cytosol. F26BP phosphorylase (EC 3.1.3.46), encoded by 4*(F2KP [AT1G07110]).
- Fructose 6-phosphate + UDP-Glucose => Sucrose-6-phosphate + Uridine diphosphate in the cytosol. S6P synthase (EC 2.4.1.14), encoded by 2*(SPS1F [AT5G20280]) or 4*(SPS1F [AT5G20280]).
- H2O, water + Sucrose-6-phosphate => Orthophosphate + Sucrose in the cytosol. S6P phosphorylase (EC 3.1.3.24), encoded by 2*(AT2G35840 or SPP2 [AT3G52340]).

Genes: 4*, F2KP, 2*, SPS1F, AT2G35840, SPP2